One subsystem of JX_bin_7_pep (JianfengLiu1/Biohydrogen_GEMs_iMeta), a genome-scale metabolic model of an organism or community that the file does not name: 5 reactions and 6 genes.
The model file names no subsystems; reactions are grouped by the subsystem or pathway that their identifiers have in BiGG, VMH, KEGG or MetaCyc, so a group may be only a fragment of its pathway.

reaction | equation | compartment | EC | gene rule | PMID
Calcium transport via ABC system | ATP [cytosol] + Calcium [extracellular space] + H2O [cytosol] -> ADP [cytosol] + Calcium [cytosol] + H+ [cytosol] + Phosphate [cytosol] | several | 3.6.3.8 | JX_bin_7_GM001306 | -
NADH dehydrogenase (demethylmenaquinone-8 & 0 protons) | 2-Demethylmenaquinone 8 + H+ + NADH -> 2-Demethylmenaquinol 8 + NAD+ | cytosol | - | JX_bin_7_GM000785 | -
NADPH Quinone Reductase (Menaquinone-8) | H+ + Menaquinone 8 + NADPH -> Menaquinol 8 + NADP+ | cytosol | - | JX_bin_7_GM000548 | -
Nitrite Reductase (NADH) | 5 H+ + 3 NADH + Nitrite -> 2 H2O + 3 NAD+ + Ammonium | cytosol | 1.7.1.15, 1.7.1.4 | - | -
Thioredoxin reductase (NADPH) | H+ + NADPH + Oxidized thioredoxin -> NADP+ + Reduced thioredoxin | cytosol | 1.6.4.5, 1.8.1.9 | JX_bin_7_GM000163 or JX_bin_7_GM001043 or JX_bin_7_GM001251 | -

Subsystem: Oxidative Phosphorylation